One subsystem of Path2Models BMID000000140314, a genome-scale metabolic model of Thermosphaera aggregans (strain DSM 11486 / M11TL): 7 reactions and 5 genes.
The model assigns no subsystems; reactions are grouped by the KEGG pathway of their KEGG reaction, so a group may be only a fragment of its pathway. Arrows are two-way because the pipeline did not curate directions.

1. S-adenosylmethioninamine:spermidine 3-aminopropyltransferase, EC 2.5.1.16, 2.5.1.22
   H(+) + 5'-S-methyl-5'-thioadenosine + spermine(4+) <=> spermidine(3+) + S-adenosylmethioninaminium  (intracellular)
   Genes: TAGG_RS02035

2. S-adenosylmethioninamine:putrescine 3-aminopropyltransferase, EC 2.5.1.16
   H(+) + spermidine(3+) + 5'-S-methyl-5'-thioadenosine <=> putrescine + S-adenosylmethioninaminium  (intracellular)
   Genes: TAGG_RS02035 or MetaCyc_GHBI_413_MONOMER

3. S-adenosylmethioninamine:cadaverine 3-aminopropyltransferase, EC 2.5.1.16
   H(+) + 5'-S-methyl-5'-thioadenosine + aminopropylcadaverine <=> S-adenosylmethioninaminium + cadaverine  (intracellular)
   Genes: TAGG_RS02035

4. (5-Glutamyl)-peptide:amino-acid 5-glutamyltransferase, EC 2.3.2.2
   H2O + R-S-Glutathione <=> H(+) + R-S-Cysteinylglycine + L-glutamate  (intracellular)
   Genes: TAGG_RS02980

5. glutathione gamma-glutamylaminopeptidase, EC 2.3.2.2, 3.4.11.4, 3.4.19.13
   H2O + glutathione <=> L-cysteinylglycine + L-glutamate  (intracellular)
   Genes: TAGG_RS02980

6. glutathione:L-amino-acid 5-glutamyltransferase, EC 2.3.2.2
   H(+) + an L-amino acid + glutathione <=> 5-L-glutamyl amino acid + L-cysteinylglycine  (intracellular)
   Genes: TAGG_RS02980 or MetaCyc_GHBI_609_MONOMER

7. 6-phospho-D-gluconate:NADP+ 2-oxidoreductase (decarboxylating), EC 1.1.1.-, 1.1.1.44
   CO(2) + D-ribulose 5-phosphate(2-) + NADPH <=> 6-phosphonatooxy-D-gluconate + NADP(+)  (intracellular)
   Genes: MetaCyc_GHBI_1164_MONOMER

Genes: TAGG_RS02035, MetaCyc_GHBI_413_MONOMER, TAGG_RS02980, MetaCyc_GHBI_609_MONOMER, MetaCyc_GHBI_1164_MONOMER

Subsystem: Glutathione metabolism